A KEGG organism pathway
Organism: Rhizobium sp. BT03 (Prokaryotes > Bacteria > Alphaproteobacteria > Rhizobium)
Projected from a reference pathway through KEGG orthologs, so not all of it need apply to this organism.
Only part of this genome's gene assignments is listed here. (part 2 of 5)

## Reaction sequence 13
Step 6: (S)-Malate <=> Oxaloacetate. Reaction R00342 (mdh), as in step 7 of reaction sequence 12.

## Reaction sequence 14 (genes listed for only part of it)
Step 1: Glycerone phosphate <=> D-Glyceraldehyde 3-phosphate. D-Glyceraldehyde 3-phosphate <=> Glycerone phosphate (R01015, EC 5.3.1.1). Catalysed by triosephosphate isomerase (TIM): tpiA (QMO80_000382).
Step 2: D-Glyceraldehyde 3-phosphate <=> 3-Phospho-D-glyceroyl phosphate. D-Glyceraldehyde 3-phosphate + Orthophosphate + NAD+ <=> 3-Phospho-D-glyceroyl phosphate + NADH + H+ (R01061, EC 1.2.1.12). Catalysed by glyceraldehyde 3-phosphate dehydrogenase (phosphorylating): gap (QMO80_003388).
Step 3: 3-Phospho-D-glyceroyl phosphate <=> 3-Phospho-D-glycerate. Reaction R01512.
Step 4: 3-Phospho-D-glycerate <=> 2-Phospho-D-glycerate. 2-Phospho-D-glycerate <=> 3-Phospho-D-glycerate (R01518, EC 5.4.2.11). Catalysed by 2,3-bisphosphoglycerate-dependent phosphoglycerate mutase: QMO80_000199, QMO80_005860.
Step 5: 2-Phospho-D-glycerate <=> Phosphoenolpyruvate. 2-Phospho-D-glycerate <=> Phosphoenolpyruvate + H2O (R00658, EC 4.2.1.11). Catalysed by enolase 1/2/3: eno (QMO80_000340), eno (QMO80_000614).
Step 6: Phosphoenolpyruvate <=> Pyruvate. ATP + Pyruvate <=> ADP + Phosphoenolpyruvate (R00200, EC 2.7.1.40). Catalysed by pyruvate kinase: pyk (QMO80_003336).

## Reaction sequence 15
Step 1: beta-D-Glucose 6-phosphate <=> D-Glucono-1,5-lactone 6-phosphate. beta-D-Glucose 6-phosphate + NADP+ <=> D-Glucono-1,5-lactone 6-phosphate + NADPH + H+ (R02736, EC 1.1.1.363, 1.1.1.49). Catalysed by glucose-6-phosphate 1-dehydrogenase: zwf (QMO80_001374), zwf (QMO80_001858). Alternatively: beta-D-Glucose 6-phosphate + NAD+ <=> D-Glucono-1,5-lactone 6-phosphate + NADH + H+ (R10907, EC 1.1.1.363). Catalysed by glucose-6-phosphate 1-dehydrogenase: zwf.
Step 2: D-Glucono-1,5-lactone 6-phosphate <=> 6-Phospho-D-gluconate. D-Glucono-1,5-lactone 6-phosphate + H2O <=> 6-Phospho-D-gluconate (R02035, EC 3.1.1.31). Catalysed by 6-phosphogluconolactonase: pgl (QMO80_001859); 6-phosphogluconolactonase: QMO80_001414.
Step 3: 6-Phospho-D-gluconate <=> D-Ribulose 5-phosphate. 6-Phospho-D-gluconate + NADP+ <=> D-Ribulose 5-phosphate + CO2 + NADPH + H+ (R01528, EC 1.1.1.44). Catalysed by 6-phosphogluconate dehydrogenase: gndA (QMO80_000079), gnd (QMO80_003396). Alternatively: 6-Phospho-D-gluconate + NAD+ <=> D-Ribulose 5-phosphate + CO2 + NADH + H+ (R10221, EC 1.1.1.343). Catalysed by 6-phosphogluconate dehydrogenase: gndA, gnd.

## Reaction sequence 16
Step 1: Pantothenate <=> D-4'-Phosphopantothenate. ATP + Pantothenate <=> ADP + D-4'-Phosphopantothenate (R03018, EC 2.7.1.33). Catalysed by type I pantothenate kinase: coaA (QMO80_002601).
Step 2: D-4'-Phosphopantothenate <=> (R)-4'-Phosphopantothenoyl-L-cysteine. CTP + D-4'-Phosphopantothenate + L-Cysteine <=> CMP + Diphosphate + (R)-4'-Phosphopantothenoyl-L-cysteine (R04231, EC 6.3.2.5). Catalysed by phosphopantothenoylcysteine decarboxylase / phosphopantothenate---cysteine ligase: coaBC (QMO80_002233).
Step 3: (R)-4'-Phosphopantothenoyl-L-cysteine <=> Pantetheine 4'-phosphate. (R)-4'-Phosphopantothenoyl-L-cysteine <=> Pantetheine 4'-phosphate + CO2 (R03269, EC 4.1.1.36). Catalysed by phosphopantothenoylcysteine decarboxylase / phosphopantothenate---cysteine ligase: coaBC.
Step 4: Pantetheine 4'-phosphate <=> Dephospho-CoA. ATP + Pantetheine 4'-phosphate <=> Diphosphate + Dephospho-CoA (R03035, EC 2.7.7.3). Catalysed by pantetheine-phosphate adenylyltransferase: coaD (QMO80_000468).
Step 5: Dephospho-CoA <=> CoA. ATP + Dephospho-CoA <=> ADP + CoA (R00130, EC 2.7.1.24). Catalysed by dephospho-CoA kinase: coaE (QMO80_002637).

## Reaction sequence 17 (genes listed for only part of it)
Step 1: UDP <=> dUDP. dUDP + Thioredoxin disulfide + H2O <=> Thioredoxin + UDP (R02018, EC 1.17.4.1). Catalysed by ribonucleoside-diphosphate reductase beta chain: nrdF (QMO80_003143).
Step 2: dUDP <=> dUTP. ATP + dUDP <=> ADP + dUTP (R02331, EC 2.7.4.6). Catalysed by nucleoside-diphosphate kinase: ndk (QMO80_001110).
Step 3: dUTP <=> dUMP. dUTP + H2O <=> dUMP + Diphosphate (R02100, EC 3.6.1.23). Catalysed by dUTP diphosphatase: dut (QMO80_002241).
Step 4: dUMP <=> dTMP. Reaction R02101 or R06613.
Step 5: dTMP <=> dTDP. ATP + dTMP <=> ADP + dTDP (R02094, EC 2.7.4.9). Catalysed by dTMP kinase: tmk (QMO80_000416).
Step 6: dTDP <=> dTTP. ATP + dTDP <=> ADP + dTTP (R02093, EC 2.7.4.6). Catalysed by nucleoside-diphosphate kinase: ndk.

## Reaction sequence 18 (genes listed for only part of it)
Step 1: Phosphoenolpyruvate + D-Erythrose 4-phosphate <=> 2-Dehydro-3-deoxy-D-arabino-heptonate 7-phosphate. Reaction R01826.
Step 2: 2-Dehydro-3-deoxy-D-arabino-heptonate 7-phosphate <=> 3-Dehydroquinate. 2-Dehydro-3-deoxy-D-arabino-heptonate 7-phosphate <=> 3-Dehydroquinate + Orthophosphate (R03083, EC 4.2.3.4). Catalysed by 3-dehydroquinate synthase: aroB (QMO80_003030).
Step 3: 3-Dehydroquinate <=> 3-Dehydroshikimate. Reaction R03084.
Step 4: 3-Dehydroshikimate <=> Shikimate. Reaction R02413.
Step 5: Shikimate <=> Shikimate 3-phosphate. ATP + Shikimate <=> ADP + Shikimate 3-phosphate (R02412, EC 2.7.1.71). Catalysed by shikimate kinase: QMO80_003029.
Step 6: Shikimate 3-phosphate <=> 5-O-(1-Carboxyvinyl)-3-phosphoshikimate. Phosphoenolpyruvate + Shikimate 3-phosphate <=> Orthophosphate + 5-O-(1-Carboxyvinyl)-3-phosphoshikimate (R03460, EC 2.5.1.19). Catalysed by 3-phosphoshikimate 1-carboxyvinyltransferase: aroA (QMO80_001688).
Step 7: 5-O-(1-Carboxyvinyl)-3-phosphoshikimate <=> Chorismate. 5-O-(1-Carboxyvinyl)-3-phosphoshikimate <=> Chorismate + Orthophosphate (R01714, EC 4.2.3.5). Catalysed by chorismate synthase: aroC (QMO80_001630).

## Reaction sequence 19 (genes listed for only part of it)
Step 1: D-Fructose 6-phosphate + D-Glyceraldehyde 3-phosphate <=> D-Erythrose 4-phosphate + D-Xylulose 5-phosphate (R01067, EC 2.2.1.1). Catalysed by transketolase: QMO80_000158, tkt (QMO80_003389).
Step 2: D-Erythrose 4-phosphate + D-Fructose 6-phosphate <=> Sedoheptulose 7-phosphate + D-Glyceraldehyde 3-phosphate. Sedoheptulose 7-phosphate + D-Glyceraldehyde 3-phosphate <=> D-Erythrose 4-phosphate + D-Fructose 6-phosphate (R08575, EC 2.2.1.2). Catalysed by transaldolase: tal (QMO80_003192).
Step 3: Sedoheptulose 7-phosphate + D-Glyceraldehyde 3-phosphate <=> D-Ribose 5-phosphate + D-Xylulose 5-phosphate (R01641, EC 2.2.1.1). Catalysed by transketolase: QMO80_000158, tkt.
Step 4: D-Xylulose 5-phosphate <=> D-Ribulose 5-phosphate. Reaction R01529.
Step 5: D-Ribulose 5-phosphate <=> D-Ribose 5-phosphate. D-Ribose 5-phosphate <=> D-Ribulose 5-phosphate (R01056, EC 5.3.1.6). Catalysed by ribose 5-phosphate isomerase A: rpiA (QMO80_000176).

## Reaction sequence 20
Step 1: Glycine + Lipoylprotein <=> [Protein]-S8-aminomethyldihydrolipoyllysine + CO2 (R03425, EC 1.4.4.2). Catalysed by glycine cleavage system P protein (glycine dehydrogenase): gcvP (QMO80_000303).
Step 2: [Protein]-S8-aminomethyldihydrolipoyllysine + Tetrahydrofolate <=> Dihydrolipoylprotein + 5,10-Methylenetetrahydrofolate + Ammonia (R04125, EC 2.1.2.10). Catalysed by glycine cleavage system T protein (aminomethyltransferase): gcvT (QMO80_000305).
Step 3: Dihydrolipoylprotein <=> Lipoylprotein. Dihydrolipoylprotein + NAD+ <=> Lipoylprotein + NADH + H+ (R03815, EC 1.8.1.4). Catalysed by dihydrolipoyl dehydrogenase: lpdA.
Step 4: From the substrate of step 2: Glycine + Tetrahydrofolate <=> Ammonia + 5,10-Methylenetetrahydrofolate. Glycine + Tetrahydrofolate + NAD+ <=> 5,10-Methylenetetrahydrofolate + Ammonia + CO2 + NADH + H+ (R01221, EC 1.4.1.27). Catalysed by glycine cleavage system P protein (glycine dehydrogenase): gcvP; dihydrolipoyl dehydrogenase: lpdA; glycine cleavage system T protein (aminomethyltransferase): gcvT; glycine cleavage system H protein: gcvH (QMO80_000304).

## Reaction sequence 21
Step 1: 3-Methyl-2-oxobutanoic acid + Acetyl-CoA <=> alpha-Isopropylmalate. alpha-Isopropylmalate + CoA <=> Acetyl-CoA + 3-Methyl-2-oxobutanoic acid + H2O (R01213, EC 2.3.3.13). Catalysed by 2-isopropylmalate synthase: cimA (QMO80_001157), leuA (QMO80_003826).
Step 2: alpha-Isopropylmalate => (2R,3S)-3-Isopropylmalate. alpha-Isopropylmalate <=> 2-Isopropylmaleate + H2O (R03968, EC 4.2.1.33). Catalysed by 3-isopropylmalate/(R)-2-methylmalate dehydratase large subunit: leuC (QMO80_002829); 3-isopropylmalate/(R)-2-methylmalate dehydratase small subunit: leuD (QMO80_002678). Then: (2R,3S)-3-Isopropylmalate <=> 2-Isopropylmaleate + H2O (R04001, EC 4.2.1.33). Catalysed by 3-isopropylmalate/(R)-2-methylmalate dehydratase large subunit: leuC; 3-isopropylmalate/(R)-2-methylmalate dehydratase small subunit: leuD.
Step 3: (2R,3S)-3-Isopropylmalate <=> 4-Methyl-2-oxopentanoate. (2R,3S)-3-Isopropylmalate + NAD+ <=> (2S)-2-Isopropyl-3-oxosuccinate + NADH + H+ (R04426, EC 1.1.1.85). Catalysed by 3-isopropylmalate dehydrogenase: leuB (QMO80_002676). Then: 4-Methyl-2-oxopentanoate + CO2 <=> (2S)-2-Isopropyl-3-oxosuccinate (R01652). Non-enzymatic.

## Reaction sequence 22
Step 1: D-Glucose 1-phosphate <=> dTDP-glucose. dTTP + D-Glucose 1-phosphate <=> Diphosphate + dTDP-glucose (R02328, EC 2.7.7.24). Catalysed by glucose-1-phosphate thymidylyltransferase: rfbA (QMO80_001066), rfbA (QMO80_001816).
Step 2: dTDP-glucose <=> dTDP-4-oxo-6-deoxy-D-glucose. dTDP-glucose <=> dTDP-4-oxo-6-deoxy-D-glucose + H2O (R06513, EC 4.2.1.46). Catalysed by dTDP-glucose 4,6-dehydratase: rfbB (QMO80_001064), rfbB (QMO80_001795).
Step 3: dTDP-4-oxo-6-deoxy-D-glucose <=> dTDP-4-dehydro-beta-L-rhamnose (R06514, EC 5.1.3.13). Catalysed by dTDP-4-dehydrorhamnose 3,5-epimerase: rfbC (QMO80_001063), rfbC (QMO80_002353).
Step 4: dTDP-4-dehydro-beta-L-rhamnose <=> dTDP-L-rhamnose. dTDP-L-rhamnose + NADP+ <=> dTDP-4-dehydro-beta-L-rhamnose + NADPH + H+ (R02777, EC 1.1.1.133). Catalysed by dTDP-4-dehydrorhamnose reductase: rfbD (QMO80_001065).

## Reaction sequence 23
Step 1: Octanoyl-[acp] <=> [Lipoyl-carrier protein E2]-N6-octanoyl-L-lysine. Octanoyl-[acp] + Lipoyl-carrier protein E2 <=> [Lipoyl-carrier protein E2]-N6-octanoyl-L-lysine + Acyl-carrier protein (R12427, EC 2.3.1.181). Catalysed by lipoyl(octanoyl) transferase: lipB (QMO80_000324).
Step 2: [Lipoyl-carrier protein E2]-N6-octanoyl-L-lysine <=> Enzyme N6-(dihydrolipoyl)lysine. [Lipoyl-carrier protein E2]-N6-octanoyl-L-lysine + [Fe-S] cluster scaffold protein carrying a [4Fe-4S]2+ cluster + 2 S-Adenosyl-L-methionine + 2 Reduced [2Fe-2S] ferredoxin + 8 H+ <=> Enzyme N6-(dihydrolipoyl)lysine + [Fe-S] cluster scaffold protein + 2 Hydrogen sulfide + 4 Fe2+ + 2 L-Methionine + 2 5'-Deoxyadenosine + 2 Oxidized [2Fe-2S] ferredoxin (R12423, EC 2.8.1.8). Catalysed by lipoyl synthase: lipA (QMO80_000604).
Step 3: From the substrate of step 1: Octanoyl-[acp] <=> [Glycine cleavage system H]-N6-octanoyl-L-lysine. Octanoyl-[acp] + Glycine cleavage system H <=> [Glycine cleavage system H]-N6-octanoyl-L-lysine + Acyl-carrier protein (R12428, EC 2.3.1.181). Catalysed by lipoyl(octanoyl) transferase: lipB.
Step 4: [Glycine cleavage system H]-N6-octanoyl-L-lysine <=> Dihydrolipoylprotein. [Glycine cleavage system H]-N6-octanoyl-L-lysine + [Fe-S] cluster scaffold protein carrying a [4Fe-4S]2+ cluster + 2 S-Adenosyl-L-methionine + 2 Reduced [2Fe-2S] ferredoxin + 8 H+ <=> Dihydrolipoylprotein + [Fe-S] cluster scaffold protein + 2 Hydrogen sulfide + 4 Fe2+ + 2 L-Methionine + 2 5'-Deoxyadenosine + 2 Oxidized [2Fe-2S] ferredoxin (R12424, EC 2.8.1.8). Catalysed by lipoyl synthase: lipA.

## Reaction sequence 24 (genes listed for only part of it)
Step 1: Chorismate <=> Anthranilate. Reaction R00985 or R00986.
Step 2: Anthranilate <=> N-(5-Phospho-D-ribosyl)anthranilate. Reaction R01073.
Step 3: N-(5-Phospho-D-ribosyl)anthranilate <=> 1-(2-Carboxyphenylamino)-1-deoxy-D-ribulose 5-phosphate (R03509, EC 5.3.1.24). Catalysed by phosphoribosylanthranilate isomerase: QMO80_002621.
Step 4: 1-(2-Carboxyphenylamino)-1-deoxy-D-ribulose 5-phosphate <=> Indoleglycerol phosphate. 1-(2-Carboxyphenylamino)-1-deoxy-D-ribulose 5-phosphate <=> Indoleglycerol phosphate + CO2 + H2O (R03508, EC 4.1.1.48). Catalysed by indole-3-glycerol phosphate synthase: trpC (QMO80_000394).
Step 5: Indoleglycerol phosphate <=> L-Tryptophan. L-Serine + Indoleglycerol phosphate <=> L-Tryptophan + D-Glyceraldehyde 3-phosphate + H2O (R02722, EC 4.2.1.20). Catalysed by tryptophan synthase alpha chain: trpA (QMO80_002619).

## Reaction sequence 25 (genes listed for only part of it)
Step 1: IMP <=> N6-(1,2-Dicarboxyethyl)-AMP. GTP + IMP + L-Aspartate <=> GDP + Orthophosphate + N6-(1,2-Dicarboxyethyl)-AMP (R01135, EC 6.3.4.4). Catalysed by adenylosuccinate synthase: QMO80_002872, QMO80_003538.
Step 2: N6-(1,2-Dicarboxyethyl)-AMP <=> AMP. N6-(1,2-Dicarboxyethyl)-AMP <=> Fumarate + AMP (R01083, EC 4.3.2.2). Catalysed by adenylosuccinate lyase: purB.
Step 3: AMP => ADP. Reaction R00127 or R00333.
Step 4: ADP <=> ATP. ATP + NDP <=> ADP + Nucleoside triphosphate (R00331, EC 2.7.4.6). Catalysed by nucleoside-diphosphate kinase: ndk.

## Reaction sequence 26 (genes listed for only part of it)
Step 1: L-Histidine <=> Urocanate. L-Histidine <=> Urocanate + Ammonia (R01168, EC 4.3.1.3). Catalysed by histidine ammonia-lyase: QMO80_002223.
Step 2: Urocanate <=> 4-Imidazolone-5-propanoate. Reaction R02914.
Step 3: 4-Imidazolone-5-propanoate <=> N-Formimino-L-glutamate. 4-Imidazolone-5-propanoate + H2O <=> N-Formimino-L-glutamate (R02288, EC 3.5.2.7). Catalysed by imidazolonepropionase: hutI (QMO80_005317).
Step 4: N-Formimino-L-glutamate <=> N-Formyl-L-glutamate. Reaction R02286.
Step 5: N-Formyl-L-glutamate <=> L-Glutamate. N-Formyl-L-glutamate + H2O <=> Formate + L-Glutamate (R00525, EC 3.5.1.68). Catalysed by N-formylglutamate deformylase: hutG (QMO80_005315).

## Reaction sequence 27
Step 1: Choline <=> Betaine aldehyde. Choline + Acceptor <=> Betaine aldehyde + Reduced acceptor (R01025, EC 1.1.99.1). Catalysed by choline dehydrogenase: betA (QMO80_001434).
Step 2: Betaine aldehyde <=> Betaine. Betaine aldehyde + NAD+ + H2O <=> Betaine + NADH + 2 H+ (R02565, EC 1.2.1.8). Catalysed by betaine-aldehyde dehydrogenase: betB (QMO80_001433). Alternatively: Betaine aldehyde + NADP+ + H2O <=> Betaine + NADPH + 2 H+ (R02566, EC 1.2.1.8). Catalysed by betaine-aldehyde dehydrogenase: betB.

## Reaction sequence 28
Step 1: Nitrate <=> Nitrite. Nitrite + Acceptor + H2O <=> Nitrate + Reduced acceptor (R00798, EC 1.7.99.-). Catalysed by nitrate reductase (cytochrome): napA (QMO80_006240); nitrate reductase (cytochrome), electron transfer subunit: QMO80_006241.
Step 2: Nitrite <=> Ammonia. Ammonia + 3 NAD+ + 2 H2O <=> Nitrite + 3 NADH + 3 H+ (R00787, EC 1.7.1.4). Catalysed by nitrite reductase [NAD(P)H] small subunit: nirD (QMO80_000782); nitrite reductase [NAD(P)H] large subunit: nirB (QMO80_000781). Alternatively: Ammonia + 3 NADP+ + 2 H2O <=> Nitrite + 3 NADPH + 3 H+ (R00789, EC 1.7.1.4). Catalysed by nitrite reductase [NAD(P)H] small subunit: nirD; nitrite reductase [NAD(P)H] large subunit: nirB.

## Reaction sequence 29
Step 1: Phosphatidylethanolamine <=> Phosphatidyl-N-methylethanolamine. S-Adenosyl-L-methionine + Phosphatidylethanolamine <=> S-Adenosyl-L-homocysteine + Phosphatidyl-N-methylethanolamine (R02056, EC 2.1.1.17). Catalysed by phosphatidylethanolamine/phosphatidyl-N-methylethanolamine N-methyltransferase: QMO80_002262.
Step 2: Phosphatidyl-N-methylethanolamine <=> Phosphatidyl-N-dimethylethanolamine. S-Adenosyl-L-methionine + Phosphatidyl-N-methylethanolamine <=> S-Adenosyl-L-homocysteine + Phosphatidyl-N-dimethylethanolamine (R03424, EC 2.1.1.71). Catalysed by phosphatidylethanolamine/phosphatidyl-N-methylethanolamine N-methyltransferase: QMO80_002262.
Step 3: Phosphatidyl-N-dimethylethanolamine <=> Phosphatidylcholine. S-Adenosyl-L-methionine + Phosphatidyl-N-dimethylethanolamine <=> S-Adenosyl-L-homocysteine + Phosphatidylcholine (R01320, EC 2.1.1.71). Catalysed by phosphatidylethanolamine/phosphatidyl-N-methylethanolamine N-methyltransferase: QMO80_002262.

## Reaction sequence 30 (genes listed for only part of it)
Step 1: 5-(2-Hydroxyethyl)-4-methylthiazole <=> 4-Methyl-5-(2-phosphooxyethyl)thiazole. ATP + 5-(2-Hydroxyethyl)-4-methylthiazole <=> ADP + 4-Methyl-5-(2-phosphooxyethyl)thiazole (R04448, EC 2.7.1.50). Catalysed by hydroxyethylthiazole kinase: thiM (QMO80_004974).
Step 2: New starting compound: 4-Amino-5-hydroxymethyl-2-methylpyrimidine <=> 4-Amino-2-methyl-5-(phosphooxymethyl)pyrimidine. ATP + 4-Amino-5-hydroxymethyl-2-methylpyrimidine <=> ADP + 4-Amino-2-methyl-5-(phosphooxymethyl)pyrimidine (R03471, EC 2.7.1.49). Catalysed by hydroxymethylpyrimidine/phosphomethylpyrimidine kinase: thiD (QMO80_004972).
Step 3: 4-Amino-2-methyl-5-(phosphooxymethyl)pyrimidine <=> 4-Amino-5-hydroxymethyl-2-methylpyrimidine diphosphate. ATP + 4-Amino-2-methyl-5-(phosphooxymethyl)pyrimidine <=> ADP + 4-Amino-5-hydroxymethyl-2-methylpyrimidine diphosphate (R04509, EC 2.7.4.7). Catalysed by hydroxymethylpyrimidine/phosphomethylpyrimidine kinase: thiD.
Step 4: 4-Amino-5-hydroxymethyl-2-methylpyrimidine diphosphate + 4-Methyl-5-(2-phosphooxyethyl)thiazole <=> Thiamin monophosphate. Reaction R03223.

## Reaction sequence 31 (genes listed for only part of it)
Step 1: Dimethylallyl diphosphate + Isopentenyl diphosphate <=> Geranyl diphosphate. Dimethylallyl diphosphate + Isopentenyl diphosphate <=> Diphosphate + Geranyl diphosphate (R01658, EC 2.5.1.1). Catalysed by farnesyl diphosphate synthase: QMO80_002744.
Step 2: Geranyl diphosphate + Isopentenyl diphosphate <=> trans,trans-Farnesyl diphosphate. Geranyl diphosphate + Isopentenyl diphosphate <=> Diphosphate + trans,trans-Farnesyl diphosphate (R02003, EC 2.5.1.10). Catalysed by farnesyl diphosphate synthase: QMO80_002744.
Step 3: trans,trans-Farnesyl diphosphate + Isopentenyl diphosphate <=> Geranylgeranyl diphosphate. Reaction R02061.

## Reaction sequence 32
Step 1: L-Arginine <=> L-Ornithine. L-Arginine + H2O <=> L-Ornithine + Urea (R00551, EC 3.5.3.1). Catalysed by arginase: rocF (QMO80_002952).
Step 2: L-Ornithine <=> Putrescine. L-Ornithine <=> Putrescine + CO2 (R00670, EC 4.1.1.17). Catalysed by ornithine decarboxylase: speC (QMO80_002512), odc2 (QMO80_003235).

## Reaction sequence 33 (genes listed for only part of it)
Step 1: alpha-D-Glucose <=> alpha-D-Glucose 6-phosphate. Reaction R01786 or R02189.
Step 2: alpha-D-Glucose 6-phosphate <=> D-Glucose 1-phosphate. D-Glucose 1-phosphate <=> alpha-D-Glucose 6-phosphate (R00959, EC 5.4.2.2). Catalysed by phosphoglucomutase: QMO80_003271.
Step 3: D-Glucose 1-phosphate <=> UDP-glucose. UTP + D-Glucose 1-phosphate <=> Diphosphate + UDP-glucose (R00289, EC 2.7.7.9). Catalysed by UTP--glucose-1-phosphate uridylyltransferase: galU (QMO80_003310).

## Reaction sequence 34
Step 1: Starch <=> D-Glucose 1-phosphate. Starch + Orthophosphate <=> Amylose + D-Glucose 1-phosphate (R02111, EC 2.4.1.1). Catalysed by 4-alpha-glucanotransferase: malQ (QMO80_004585); glycogen debranching enzyme: glgX (QMO80_003270).
Step 2: D-Glucose 1-phosphate <=> D-Glucose 6-phosphate (R08639, EC 5.4.2.2). Catalysed by phosphoglucomutase: QMO80_003271.

## Reaction sequence 35
Step 1: L-Proline <=> (S)-1-Pyrroline-5-carboxylate. L-Proline + Quinone <=> (S)-1-Pyrroline-5-carboxylate + Hydroquinone (R01253, EC 1.5.5.2). Catalysed by RHH-type transcriptional regulator, proline utilization regulon repressor / proline dehydrogenase / delta 1-pyrroline-5-carboxylate dehydrogenase: putA (QMO80_004448).
Step 2: (S)-1-Pyrroline-5-carboxylate <=> L-Glutamate 5-semialdehyde. L-Glutamate 5-semialdehyde <=> (S)-1-Pyrroline-5-carboxylate + H2O (R03314). Non-enzymatic.
Step 3: L-Glutamate 5-semialdehyde <=> L-Glutamate. L-Glutamate 5-semialdehyde + NADP+ + H2O <=> L-Glutamate + NADPH + H+ (R13148, EC 1.2.1.88). Catalysed by RHH-type transcriptional regulator, proline utilization regulon repressor / proline dehydrogenase / delta 1-pyrroline-5-carboxylate dehydrogenase: putA.

## Reaction sequence 36 (genes listed for only part of it)
Step 1: Ectoine <=> N(alpha)-Acetyl-L-2,4-diaminobutyrate. Ectoine + H2O <=> N(alpha)-Acetyl-L-2,4-diaminobutyrate (R09800, EC 3.5.4.44). Catalysed by ectoine hydrolase: doeA (QMO80_004720).
Step 2: N(alpha)-Acetyl-L-2,4-diaminobutyrate <=> L-2,4-Diaminobutanoate. N(alpha)-Acetyl-L-2,4-diaminobutyrate + H2O <=> L-2,4-Diaminobutanoate + Acetate (R09801, EC 3.5.1.125). Catalysed by N2-acetyl-L-2,4-diaminobutanoate deacetylase: doeB (QMO80_004721).
Step 3: L-2,4-Diaminobutanoate <=> L-Aspartate 4-semialdehyde. Reaction R06977.
Step 4: L-Aspartate 4-semialdehyde <=> L-Aspartate. Reaction R09805.

## Reaction sequence 37 (genes listed for only part of it)
Step 1: UDP-glucose <=> UDP-glucuronate. Reaction R00286.
Step 2: UDP-glucuronate <=> UDP-D-xylose. UDP-glucuronate <=> UDP-D-xylose + CO2 (R01384, EC 4.1.1.35). Catalysed by UDP-glucuronate decarboxylase: QMO80_002562.
Step 3: UDP-D-xylose <=> UDP-L-arabinose. UDP-L-arabinose <=> UDP-D-xylose (R01473, EC 5.1.3.5). Catalysed by UDP-arabinose 4-epimerase: galE (QMO80_002561).

## Reaction sequence 38 (genes listed for only part of it)
Step 1: beta-D-Glucose 6-phosphate <=> D-Glucono-1,5-lactone 6-phosphate. Reaction R02736 (zwf), as in step 1 of reaction sequence 15. Alternatively: Reaction R10907 (zwf), as in step 1 of reaction sequence 15.
Step 2: D-Glucono-1,5-lactone 6-phosphate <=> 6-Phospho-D-gluconate. Reaction R02035 (pgl, QMO80_001414), as in step 2 of reaction sequence 15.
Step 3: 6-Phospho-D-gluconate <=> D-Ribulose 5-phosphate. Reaction R01528 (gndA, gnd), as in step 3 of reaction sequence 15. Alternatively: Reaction R10221 (gndA, gnd), as in step 3 of reaction sequence 15.
Step 4: D-Ribulose 5-phosphate <=> D-Xylulose 5-phosphate. Reaction R01529.
Step 5: From the product of step 3: D-Ribulose 5-phosphate <=> D-Ribose 5-phosphate. Reaction R01056 (rpiA), as in step 5 of reaction sequence 19.
Step 6: D-Ribose 5-phosphate + D-Xylulose 5-phosphate <=> Sedoheptulose 7-phosphate + D-Glyceraldehyde 3-phosphate. Reaction R01641 (QMO80_000158, tkt), as in step 3 of reaction sequence 19.
Step 7: Sedoheptulose 7-phosphate + D-Glyceraldehyde 3-phosphate <=> D-Erythrose 4-phosphate + D-Fructose 6-phosphate. Reaction R08575 (tal), as in step 2 of reaction sequence 19.
Step 8: D-Erythrose 4-phosphate + D-Xylulose 5-phosphate <=> D-Fructose 6-phosphate + D-Glyceraldehyde 3-phosphate. Reaction R01067 (QMO80_000158, tkt), as in step 1 of reaction sequence 19.
Step 9: D-Fructose 6-phosphate <=> alpha-D-Glucose 6-phosphate. alpha-D-Glucose 6-phosphate <=> D-Fructose 6-phosphate (R13199, EC 5.3.1.9). Catalysed by glucose-6-phosphate isomerase: pgi (QMO80_002086).
Step 10: alpha-D-Glucose 6-phosphate <=> beta-D-Glucose 6-phosphate (R02739, EC 5.3.1.9). Catalysed by glucose-6-phosphate isomerase: pgi.

## Reaction sequence 39 (genes listed for only part of it)
Step 1: Acetyl-CoA <=> Pyruvate. Reaction R01196 or R10866.
Step 2: Pyruvate <=> Phosphoenolpyruvate. ATP + Pyruvate + Orthophosphate <=> AMP + Phosphoenolpyruvate + Diphosphate (R00206, EC 2.7.9.1). Catalysed by pyruvate, orthophosphate dikinase: ppdK (QMO80_001556).
Step 3: Phosphoenolpyruvate <=> Oxaloacetate. Orthophosphate + Oxaloacetate <=> H2O + Phosphoenolpyruvate + CO2 (R00345, EC 4.1.1.31). Catalysed by phosphoenolpyruvate carboxylase: ppc (QMO80_000347).
- Alternative to steps 2-3: Pyruvate <=> Oxaloacetate. ATP + Pyruvate + HCO3- <=> ADP + Orthophosphate + Oxaloacetate (R00344, EC 6.4.1.1). Catalysed by pyruvate carboxylase: pyc (QMO80_002734).
Step 4: Oxaloacetate <=> (S)-Malate. Reaction R00342 (mdh), as in step 7 of reaction sequence 12.
Step 5: (S)-Malate <=> Fumarate. Reaction R01082 (QMO80_000169, fumC), as in step 6 of reaction sequence 12.
Step 6: Fumarate <=> Succinate. Reaction R02164 (sdhA, sdhC, sdhD), as in step 5 of reaction sequence 12.
Step 7: Succinate <=> Succinyl-CoA. Reaction R00405 (sucD, sucC), as in step 4 of reaction sequence 12.
Step 8: Succinyl-CoA <=> 2-Oxoglutarate. Reaction R01197.
Step 9: 2-Oxoglutarate <=> Isocitrate. Reaction R00267.
Step 10: Isocitrate <=> cis-Aconitate. Reaction R01900 (acnA), as in step 3 of reaction sequence 13.
Step 11: cis-Aconitate <=> Citrate. Reaction R01325 (acnA), as in step 2 of reaction sequence 13.
Step 12: Citrate <=> (3S)-Citryl-CoA. Reaction R01322.
Step 13: (3S)-Citryl-CoA <=> Oxaloacetate + Acetyl-CoA. Reaction R00354.

## Reaction sequence 40
Step 1: ADP <=> dADP. dADP + Thioredoxin disulfide + H2O <=> Thioredoxin + ADP (R02017, EC 1.17.4.1). Catalysed by ribonucleoside-diphosphate reductase beta chain: nrdF.
Step 2: dADP <=> dATP. ATP + dADP <=> ADP + dATP (R01137, EC 2.7.4.6). Catalysed by nucleoside-diphosphate kinase: ndk.
Step 3: New starting compound: GDP <=> dGDP. dGDP + Thioredoxin disulfide + H2O <=> GDP + Thioredoxin (R02019, EC 1.17.4.1). Catalysed by ribonucleoside-diphosphate reductase beta chain: nrdF.
Step 4: dGDP <=> dGTP. ATP + dGDP <=> ADP + dGTP (R01857, EC 2.7.4.6). Catalysed by nucleoside-diphosphate kinase: ndk.
Step 5: New starting compound: CDP <=> dCDP. dCDP + Thioredoxin disulfide + H2O <=> Thioredoxin + CDP (R02024, EC 1.17.4.1). Catalysed by ribonucleoside-diphosphate reductase beta chain: nrdF.
Step 6: dCDP <=> dCTP. ATP + dCDP <=> ADP + dCTP (R02326, EC 2.7.4.6). Catalysed by nucleoside-diphosphate kinase: ndk.
Step 7: New starting compound: UDP <=> dUDP. Reaction R02018 (nrdF), as in step 1 of reaction sequence 17.
Step 8: dUDP <=> dUTP. Reaction R02331 (ndk), as in step 2 of reaction sequence 17.

## Reaction sequence 41 (genes listed for only part of it)
Step 1: UDP-N-acetyl-alpha-D-glucosamine <=> UDP-3-O-(3-hydroxytetradecanoyl)-N-acetylglucosamine. (3R)-3-Hydroxytetradecanoyl-[acyl-carrier protein] + UDP-N-acetyl-alpha-D-glucosamine <=> Acyl-carrier protein + UDP-3-O-(3-hydroxytetradecanoyl)-N-acetylglucosamine (R04567, EC 2.3.1.129). Catalysed by UDP-N-acetylglucosamine acyltransferase: lpxA (QMO80_000622).
Step 2: UDP-3-O-(3-hydroxytetradecanoyl)-N-acetylglucosamine <=> UDP-3-O-(3-hydroxytetradecanoyl)-D-glucosamine. UDP-3-O-(3-hydroxytetradecanoyl)-N-acetylglucosamine + H2O <=> UDP-3-O-(3-hydroxytetradecanoyl)-D-glucosamine + Acetate (R04587, EC 3.5.1.108). Catalysed by UDP-3-O-[3-hydroxymyristoyl] N-acetylglucosamine deacetylase: lpxC (QMO80_004052).
Step 3: UDP-3-O-(3-hydroxytetradecanoyl)-D-glucosamine <=> UDP-2,3-bis(3-hydroxytetradecanoyl)glucosamine. UDP-3-O-(3-hydroxytetradecanoyl)-D-glucosamine + (3R)-3-Hydroxytetradecanoyl-[acyl-carrier protein] <=> UDP-2,3-bis(3-hydroxytetradecanoyl)glucosamine + Acyl-carrier protein (R04550, EC 2.3.1.191). Catalysed by UDP-3-O-[3-hydroxymyristoyl] glucosamine N-acyltransferase: lpxD (QMO80_000624).
Step 4: UDP-2,3-bis(3-hydroxytetradecanoyl)glucosamine <=> Lipid X. Reaction R04549.
Step 5: UDP-2,3-bis(3-hydroxytetradecanoyl)glucosamine + Lipid X <=> Lipid A disaccharide. UDP-2,3-bis(3-hydroxytetradecanoyl)glucosamine + Lipid X <=> UDP + Lipid A disaccharide (R04606, EC 2.4.1.182). Catalysed by lipid-A-disaccharide synthase: lpxB (QMO80_000620).
Step 6: Lipid A disaccharide <=> 2,3,2'3'-Tetrakis(3-hydroxytetradecanoyl)-D-glucosaminyl-1,6-beta-D-glucosamine 1,4'-bisphosphate. ATP + Lipid A disaccharide <=> ADP + 2,3,2'3'-Tetrakis(3-hydroxytetradecanoyl)-D-glucosaminyl-1,6-beta-D-glucosamine 1,4'-bisphosphate (R04657, EC 2.7.1.130). Catalysed by tetraacyldisaccharide 4'-kinase: lpxK (QMO80_001729).
Step 7: 2,3,2'3'-Tetrakis(3-hydroxytetradecanoyl)-D-glucosaminyl-1,6-beta-D-glucosamine 1,4'-bisphosphate <=> 3-Deoxy-D-manno-octulosonyl-lipid IV(A). 2,3,2'3'-Tetrakis(3-hydroxytetradecanoyl)-D-glucosaminyl-1,6-beta-D-glucosamine 1,4'-bisphosphate + CMP-3-deoxy-D-manno-octulosonate <=> 3-Deoxy-D-manno-octulosonyl-lipid IV(A) + CMP (R04658, EC 2.4.99.12). Catalysed by 3-deoxy-D-manno-octulosonic-acid transferase: waaA (QMO80_001731).
Step 8: 3-Deoxy-D-manno-octulosonyl-lipid IV(A) <=> KDO2-lipid IVA. 3-Deoxy-D-manno-octulosonyl-lipid IV(A) + CMP-3-deoxy-D-manno-octulosonate <=> KDO2-lipid IVA + CMP (R05074, EC 2.4.99.13). Catalysed by 3-deoxy-D-manno-octulosonic-acid transferase: waaA.
Step 9: KDO2-lipid IVA <=> Lauroyl-KDO2-lipid IV(A). Dodecanoyl-[acyl-carrier protein] + KDO2-lipid IVA <=> Lauroyl-KDO2-lipid IV(A) + Acyl-carrier protein (R05146, EC 2.3.1.241). Catalysed by Kdo2-lipid IVA lauroyltransferase/acyltransferase: QMO80_000074.
Step 10: Lauroyl-KDO2-lipid IV(A) <=> KDO2-lipid A. Reaction R05075.

## Reaction sequence 42 (genes listed for only part of it)
Step 1: L-Glutamate <=> L-Glutamyl-tRNA(Glu). tRNA(Glu) + L-Glutamate + ATP <=> L-Glutamyl-tRNA(Glu) + Diphosphate + AMP (R05578, EC 6.1.1.17). Catalysed by glutamyl-tRNA synthetase: gltX (QMO80_003206).
Step 2: L-Glutamyl-tRNA(Glu) <=> (S)-4-Amino-5-oxopentanoate. Reaction R04109.
Step 3: (S)-4-Amino-5-oxopentanoate <=> 5-Aminolevulinate. Reaction R02272.
Step 4: 5-Aminolevulinate <=> Porphobilinogen. 2 5-Aminolevulinate <=> Porphobilinogen + 2 H2O (R00036, EC 4.2.1.24). Catalysed by porphobilinogen synthase: hemB (QMO80_001074).
Step 5: Porphobilinogen <=> Hydroxymethylbilane. 4 Porphobilinogen + H2O <=> Hydroxymethylbilane + 4 Ammonia (R00084, EC 2.5.1.61). Catalysed by hydroxymethylbilane synthase: hemC (QMO80_002894).
Step 6: Hydroxymethylbilane <=> Uroporphyrinogen III. Reaction R03165.
Step 7: Uroporphyrinogen III <=> Coproporphyrinogen III. Uroporphyrinogen III <=> Coproporphyrinogen III + 4 CO2 (R03197, EC 4.1.1.37). Catalysed by uroporphyrinogen decarboxylase: hemE (QMO80_002641).
Step 8: Coproporphyrinogen III <=> Protoporphyrinogen IX. Coproporphyrinogen III + Oxygen <=> Protoporphyrinogen IX + 2 CO2 + 2 H2O (R03220, EC 1.3.3.3). Catalysed by coproporphyrinogen III oxidase: hemF (QMO80_003844). Alternatively: Coproporphyrinogen III + 2 S-Adenosyl-L-methionine <=> Protoporphyrinogen IX + 2 CO2 + 2 L-Methionine + 2 5'-Deoxyadenosine (R06895, EC 1.3.98.3). Catalysed by oxygen-independent coproporphyrinogen III oxidase: hemN (QMO80_005601), hemN (QMO80_005635).
Step 9: Protoporphyrinogen IX <=> Protoporphyrin. Protoporphyrinogen IX + 3 Acceptor <=> Protoporphyrin + 3 Reduced acceptor (R12605, EC 1.3.99.-). Catalysed by protoporphyrinogen IX oxidase: hemJ (QMO80_002642).
Step 10: Protoporphyrin <=> Heme. Protoporphyrin + Fe2+ <=> Heme + 2 H+ (R00310, EC 4.98.1.1). Catalysed by protoporphyrin/coproporphyrin ferrochelatase: hemH (QMO80_003319).

## Reaction sequence 43 (genes listed for only part of it)
Step 1: Cob(II)yrinate a,c diamide <=> Adenosyl cobyrinate a,c diamide. 2 ATP + 2 Cob(II)yrinate a,c diamide + [Reduced NADPH---hemoprotein reductase] <=> 2 Triphosphate + 2 Adenosyl cobyrinate a,c diamide + [Oxidized NADPH---hemoprotein reductase] (R12184, EC 2.5.1.17). Catalysed by cob(I)alamin adenosyltransferase: cobO (QMO80_000058).
Step 2: Adenosyl cobyrinate a,c diamide <=> Adenosyl cobyrinate hexaamide. Reaction R05225.

This pathway is Metabolic pathways - Rhizobium sp. BT03.
KEGG pathway rhiz01100
